Streptomycin biosynthesis in Gardnerella vaginalis
Subsystem of 2702.517 (emmamglass/bacterialvaginosis_interactions), a genome-scale metabolic model of Gardnerella vaginalis. It holds 3 reactions and 3 genes.
The model file names no subsystems; reactions are grouped by the subsystem or pathway that their identifiers have in BiGG, VMH, KEGG or MetaCyc, so a group may be only a fragment of its pathway.
Gene identifiers with a prefix, such as gva:HMPREF0424_1177, appear to be sequence matches in KEGG and can belong to other species.

reaction | equation | compartment | EC | gene rule | PMID
rxn33182_c: Dtdp-Glucose 4,6-Dehydratase | dTDPglucose -> dTDP-4-oxo-6-deoxy-D-glucose + H2O | cytosol | 4.2.1.46 | gva:HMPREF0424_1177 | -
rxn38174_c: 1D-myo-inositol-3-phosphate lyase (isomerizing) | 6-O-phosphonato-alpha-D-glucopyranose -> Inositol 3-phosphate | cytosol | 5.5.1.4 | gva:HMPREF0424_1276 | -
rxn28001_c: Myo-Inositol-1(Or 4)-Monophosphatase | H2O + Inositol 3-phosphate -> Phosphate + L-Inositol | cytosol | 3.1.3.25 | gva:HMPREF0424_0896 | -

Genes: gva:HMPREF0424_1177, gva:HMPREF0424_1276, gva:HMPREF0424_0896